Unassigned in Salmonella enterica subsp enterica serovar Agona str 69 H 06
Subsystem of AGORA2 Salmonella enterica subsp enterica serovar Agona str 69 H 06, a genome-scale metabolic model of Salmonella enterica subsp enterica serovar Agona str 69 H 06, version 2.01. It holds 6 reactions and 14 genes.

1. Oxaloacetate Decarboxylase, EC 1.1.1.38, 1.1.1.40, 4.1.1.-, 4.1.1.3
   H+ + Oxaloacetate => CO2 + Pyruvate  (cytosol)
   Genes: SA69_RS27350 or SA69_RS17150 or SA69_RS07660

2. Propanoate:CoA ligase (AMP-forming) irreversible
   ATP + H+ + Propionate => Propinol adenylate + Diphosphate  (cytosol)
   Genes: SA69_RS25015 or WP_000083877.1

3. Propinol Adenylate:Coa Ligase (AMP-Forming) Ec:6.2.1.17 Ec:6.2.1.1
   Propinol adenylate + CoA <=> AMP + H+ + Propanoyl-CoA  (cytosol)
   Genes: SA69_RS25015 or WP_000083877.1

4. ATP:(R)-Glycerate 3-Phosphotransferase Ec:2.7.1.31
   ATP + D-glycerate => 3-Phospho-D-glycerate + ADP + H+  (cytosol)
   Genes: (SA69_RS16750 or SA69_RS18265 or WP_000706369.1 or WP_000706487.1 or SA69_RS08285 or WP_000706331.1) or (SA69_RS08530 or SA69_RS19850)

5. Isocitrate:NADP+ Oxidoreductase (Decarboxylating) Ec:1.1.1.42
   Isocitrate + NADP+ <=> oxalatosuccinate(3-) + H+ + NADPH  (cytosol)
   Genes: SA69_RS18775

6. Oxalosuccinate:NADP+ Oxidoreductase (Decarboxylating) Ec:1.1.1.42
   oxalatosuccinate(3-) + H+ => 2-Oxoglutarate + CO2  (cytosol)
   Genes: SA69_RS18775